One subsystem of AGORA 1.03 Clostridium asparagiforme DSM 15981, a genome-scale metabolic model of Clostridium asparagiforme DSM 15981: 11 reactions and 15 genes.

1. adenylsuccinate lyase, EC 4.3.2.2
   N6-(1,2-Dicarboxyethyl)-AMP ⇌ AMP + Fumarate  (cytosol)
   Genes: 518636.5.peg.1038 or 518636.5.peg.1049 or 518636.5.peg.3808 or 518636.5.peg.4777

2. adenylosuccinate lyase, EC 4.3.2.2
   (S)-2-[5-Amino-1-(5-phospho-D-ribosyl)imidazole-4-carboxamido]succinate ⇌ 5-Amino-1-(5-Phospho-D-ribosyl)imidazole-4-carboxamide + Fumarate  (cytosol)
   Genes: 518636.5.peg.1038 or 518636.5.peg.1049 or 518636.5.peg.3808 or 518636.5.peg.4777

3. Phosphoribosylaminoimidazolecarboxamide Formyltransferase, EC 2.1.2.3
   10-Formyltetrahydrofolate + 5-Amino-1-(5-Phospho-D-ribosyl)imidazole-4-carboxamide ⇌ 5-Formamido-1-(5-phospho-D-ribosyl)imidazole-4-carboxamide + 5,6,7,8-Tetrahydrofolate  (cytosol)
   Genes: 518636.5.peg.4483

4. IMP Cyclohydrolase, EC 2.1.2.3, 3.5.4.10
   H2O + IMP ⇌ 5-Formamido-1-(5-phospho-D-ribosyl)imidazole-4-carboxamide  (cytosol)
   Genes: 518636.5.peg.4482

5. Glutamine Phosphoribosyldiphosphate Amidotransferase, EC 2.4.2.14
   L-glutamine + H2O + 5-Phospho-alpha-D-ribose 1-diphosphate → L-glutamate(1-) + Diphosphate + 5-Phospho-beta-D-ribosylamine  (cytosol)
   Genes: 518636.5.peg.1486 or (518636.5.peg.4778 and 518636.5.peg.4779)

6. phosphoribosylglycinamide synthetase
   ATP + Glycine + 5-Phospho-beta-D-ribosylamine → ADP + N1-(5-Phospho-D-ribosyl)glycinamide + H+ + phosphate  (cytosol)
   Genes: 518636.5.peg.2789

7. phosphoribosylglycinamide formyltransferase, irreversible
   10-Formyltetrahydrofolate + N1-(5-Phospho-D-ribosyl)glycinamide → N2-Formyl-N1-(5-phospho-D-ribosyl)glycinamide + H+ + 5,6,7,8-Tetrahydrofolate  (cytosol)
   Genes: 518636.5.peg.2790

8. Phosphoribosylformylglycinamidine Synthase, EC 6.3.5.3
   ATP + N2-Formyl-N1-(5-phospho-D-ribosyl)glycinamide + L-glutamine + H2O → ADP + 2-(Formamido)-N1-(5-phospho-D-ribosyl)acetamidine + L-glutamate(1-) + H+ + phosphate  (cytosol)
   Genes: 518636.5.peg.4898

9. phosphoribosylaminoimidazole synthase, EC 6.3.3.1
   ATP + 2-(Formamido)-N1-(5-phospho-D-ribosyl)acetamidine → ADP + 5-amino-1-(5-phospho-D-ribosyl)imidazole + 2 H+ + phosphate  (cytosol)
   Genes: 518636.5.peg.2791

10. Phosphoribosylaminoimidazole carboxylase
   5-amino-1-(5-phospho-D-ribosyl)imidazole + ATP + Bicarbonate → 5-amino-1-(5-phospho-D-ribosyl)imidazole-4-carboxylate + ADP + H+ + phosphate  (cytosol)
   Genes: 518636.5.peg.2792

11. phosphoribosylaminoimidazolesuccinocarboxamide synthase, EC 6.3.2.6
   5-amino-1-(5-phospho-D-ribosyl)imidazole-4-carboxylate + L-aspartate(1-) + ATP → (S)-2-[5-Amino-1-(5-phospho-D-ribosyl)imidazole-4-carboxamido]succinate + ADP + H+ + phosphate  (cytosol)
   Genes: 518636.5.peg.4780

Subsystem: Purine synthesis